One subsystem of Path2Models BMID000000141407, a genome-scale metabolic model of Nitrosomonas europaea (strain ATCC 19718 / NBRC 14298): 6 reactions and 6 genes.
The model assigns no subsystems; reactions are grouped by the KEGG pathway of their KEGG reaction, so a group may be only a fragment of its pathway. Arrows are two-way because the pipeline did not curate directions.

1. Acetyl-CoA:acetyl-CoA C-acetyltransferase, EC 2.3.1.16, 2.3.1.9
   CoA + acetoacetyl-CoA(4-) ⇌ 2 acetyl-CoA(4-)  (intracellular)
   Genes: NE2262

2. R02670, EC 1.11.1.21, 1.11.1.6
   2 H(+) + 2 hydrogen peroxide + 2 superoxide + Cinnavalininate ⇌ 2 3-hydroxyanthranilate + 4 dioxygen  (intracellular)
   Genes: NE1886

3. 3-Indoleacetonitrile aminohydrolase, EC 3.5.5.1
   H(+) + indole-3-acetonitrile + 2 H2O ⇌ H(+) + NH4(+) + indole-3-acetate  (intracellular)
   Genes: NE1327 or MetaCyc_GJNO_1354_MONOMER

4. R04293
   H2O + quinolinate(2-) ⇌ cis,cis-2-amino-3-(3-oxoprop-1-enyl)but-2-enedioate  (intracellular)

5. (S)-3-Hydroxybutanoyl-CoA:NAD+ oxidoreductase, EC 1.1.1.157, 1.1.1.211, 1.1.1.35
   H(+) + NADH(2-) + acetoacetyl-CoA(4-) ⇌ (S)-3-hydroxybutanoyl-CoA(4-) + NAD(+)  (intracellular)
   Genes: NE1528

6. 2-oxoadipate dehydrogenase complex, EC 1.2.1.52, 1.2.4.2, 1.8.1.4, 2.3.1.61
   CoA + 2-oxoadipate(2-) + NAD(+) ⇌ NADH(2-) + CO(2) + glutaryl-CoA(5-)  (intracellular)
   Genes: NE2374

Genes: NE1528, NE2262, NE1886, NE2374, NE1327, MetaCyc_GJNO_1354_MONOMER

Subsystem: Tryptophan metabolism